Taurine and hypotaurine metabolism in Lactiplantibacillus plantarum
Subsystem of Lactobacillus plantarum strain NAB1 (Tjmoutinho/Lactobacillus), a genome-scale metabolic model of Lactiplantibacillus plantarum. It holds 3 reactions and 6 genes.
The model file names no subsystems; reactions are grouped by the subsystem or pathway that their identifiers have in BiGG, VMH, KEGG or MetaCyc, so a group may be only a fragment of its pathway.

1. ATP:acetate phosphotransferase, EC 2.7.2.1, 2.7.2.15
   ATP + Acetate <-> ADP + Acetylphosphate  (cytosol)
   Genes: 1590_._226_._peg_._2505 or 1590_._226_._peg_._554 or 1590_._226_._peg_._768

2. acetyl-CoA:phosphate acetyltransferase, EC 2.3.1.8
   Phosphate + Acetyl-CoA <-> CoA + Acetylphosphate  (cytosol)
   Genes: 1590_._226_._peg_._1788

3. L-arginine:taurine amidinotransferase, EC 2.1.4.1
   L-Arginine + Taurine <-> Ornithine + Taurocyamine  (cytosol)
   Genes: 1590_._226_._peg_._216 or 1590_._226_._peg_._3361

Genes: 1590_._226_._peg_._2505, 1590_._226_._peg_._554, 1590_._226_._peg_._768, 1590_._226_._peg_._216, 1590_._226_._peg_._3361, 1590_._226_._peg_._1788